One subsystem of 778 (emmaatlls/git_repository_emma), a genome-scale metabolic model of an organism or community that the file does not name: 7 reactions and 7 genes.
The model file names no subsystems; reactions are grouped by the subsystem or pathway that their identifiers have in BiGG, VMH, KEGG or MetaCyc, so a group may be only a fragment of its pathway.

1. Acyl CoA dehydrogenase  2 methylbutnoyl CoA, EC 1.3.99.2
   2 2-Methylbutanoyl-CoA + O2 => 2 Trans-2-Methylbut-2-enoyl-CoA + 2 H2O  (cytosol)
   Genes: CMBLPF_02733 or CMBLPF_03830

2. Acyl CoA dehydrogenase  decanoyl CoA, EC 1.3.99.3
   Decanoyl CoA + Nicotinamide adenine dinucleotide <=> Trans-Dec-2-enoyl-CoA + H+ + Nicotinamide adenine dinucleotide - reduced  (cytosol)
   Genes: CMBLPF_02733

3. Acyl CoA dehydrogenase  dodecanoyl CoA
   Dodecanoyl CoA n C120CoA + Nicotinamide adenine dinucleotide <=> H+ + Nicotinamide adenine dinucleotide - reduced + Trans Dodec 2 enoyl CoA  (cytosol)
   Genes: CMBLPF_02733

4. Acyl-CoA dehydrogenase (hexadecanoyl-CoA)
   Nicotinamide adenine dinucleotide + Palmitoyl-CoA (n-C16:0CoA) <=> H+ + Trans-Hexadec-2-enoyl-CoA + Nicotinamide adenine dinucleotide - reduced  (cytosol)
   Genes: CMBLPF_02733

5. 3 hydroxyacyl CoA dehydrogenase  acetoacetyl CoA, EC 1.1.1.35
   Acetoacetyl-CoA + H+ + Nicotinamide adenine dinucleotide - reduced <=> S 3 Hydroxybutyryl CoA + Nicotinamide adenine dinucleotide  (cytosol)
   Genes: CMBLPF_03373

6. 3 hydroxyacyl CoA dehydrogenase
   3-Hydroxy-2-methylpropanoate + Nicotinamide adenine dinucleotide => H+ + S Methylmalonate semialdehyde + Nicotinamide adenine dinucleotide - reduced  (cytosol)

7. B-ketoacyl synthetase (n-C14:0), EC 2.3.1.41
   Acetyl-CoA + 17 H+ + 6 Malonyl CoA + 12 Nicotinamide adenine dinucleotide phosphate - reduced => 6 CO2 + 7 Coenzyme A + 5 H2O + 12 Nicotinamide adenine dinucleotide phosphate + Tetradecanoate (n-C14:0)  (cytosol)
   Genes: (CMBLPF_01035 and CMBLPF_01401 and CMBLPF_01404) or (CMBLPF_01035 and CMBLPF_01053 and CMBLPF_01401 and CMBLPF_01404)

Genes: CMBLPF_02733, CMBLPF_03830, CMBLPF_03373, CMBLPF_01035, CMBLPF_01401, CMBLPF_01404, CMBLPF_01053

Subsystem: Lipids